Transport, ABC system in an organism or community that the file does not name
Subsystem of SRR9222289.asm1 (Gibbons-Lab/2021_microbiome_course_data), a genome-scale metabolic model of an organism or community that the file does not name. It holds 7 reactions and 7 genes.
The model file names no subsystems; reactions are grouped by the subsystem or pathway that their identifiers have in BiGG, VMH, KEGG or MetaCyc, so a group may be only a fragment of its pathway.

1. GABA transport via ABC system  periplasm (4ABUTabcpp)
   4-Aminobutanoate [periplasm] + ATP [cytosol] + H2O [cytosol] -> 4-Aminobutanoate [cytosol] + ADP [cytosol] + H+ [cytosol] + Phosphate [cytosol]
   Genes: k141_175_62 and k141_175_63

2. D amino valeric acid transport via ABC system  periplasm (5APTNabcpp)
   5-Aminopentanoate [periplasm] + ATP [cytosol] + H2O [cytosol] -> 5-Aminopentanoate [cytosol] + ADP [cytosol] + H+ [cytosol] + Phosphate [cytosol]
   Genes: k141_31_14

3. Carnosine transport via ABC system  periplasm (CARNabcpp)
   ATP [cytosol] + L-Carnosine [periplasm] + H2O [cytosol] -> ADP [cytosol] + L-Carnosine [cytosol] + H+ [cytosol] + Phosphate [cytosol]

4. Phenylacetaldehyde transport via ABC system  periplasm (PACALtabcpp)
   ATP [cytosol] + H2O [cytosol] + Phenylacetaldehyde [periplasm] -> ADP [cytosol] + H+ [cytosol] + Phenylacetaldehyde [cytosol] + Phosphate [cytosol]
   Genes: k141_63_17

5. Phenyl ethylamine transport via ABC system  periplasm (PEAtabcpp)
   ATP [cytosol] + H2O [cytosol] + Phenethylamine [periplasm] -> ADP [cytosol] + H+ [cytosol] + Phenethylamine [cytosol] + Phosphate [cytosol]
   Genes: k141_63_17

6. Siroheme transport via ABC system  periplasm to cytosol (SHEME2abcpp)
   ATP [cytosol] + H2O [cytosol] + Siroheme [periplasm] -> ADP [cytosol] + H+ [cytosol] + Phosphate [cytosol] + Siroheme [cytosol]
   Genes: k141_137_319 and k141_171_3

7. Urea transport via ABC system (periplasm) (UREAabcpp)
   ATP [cytosol] + H2O [cytosol] + Urea [periplasm] -> ADP [cytosol] + H+ [cytosol] + Phosphate [cytosol] + Urea [cytosol]
   Genes: k141_104_49